Organism: Rattus norvegicus
Category: Metabolic

Description
A triglyceride (TG, triacylglycerol, TAG, or triacylglyceride) is an ester derived from glycerol and three fatty acids. Triglycerides are the main constituents of body fat in humans and other animals, as well as vegetable fat. They are also present in the blood to enable the bidirectional transference of adipose fat and blood glucose from the liver, and are a major component of human skin oils (Wikipedia). De novo biosynthesis of triglycerides is also known as the phosphatidic acid pathway, and it is mainly associated with the liver and adipose tissue. All membrane-localized enzymes are coloured dark green in the image. First, dihydroxyacetone phosphate (or glycerone phosphate) from glycolysis is used by the cytosolic enzyme glycerol-3-phosphate dehydrogenase [NAD(+)] to synthesize sn-glycerol 3-phosphate. Second, the mitochondrial outer membrane enzyme glycerol-3-phosphate acyltransferase esterifies an acyl-group to the sn-1 position of sn-glycerol 3-phosphate to form 1-acyl-sn-glycerol 3-phosphate (lysophosphatidic acid or LPA). The next three steps are localized to the endoplasmic reticulum membrane. The enzyme 1-acyl-sn-glycerol-3-phosphate acyltransferase converts LPA into phosphatidic acid (1,2-diacyl-sn-glycerol 3-phosphate) by esterifying an acyl-group to the sn-2 position of the glycerol backbone. Next, magnesium-dependent phosphatidate phosphatase catalyzes the conversion of phosphatidic acid into diacylglycerol. Last, the enzyme diacylglycerol O-acyltransferase synthesizes triacylglycerol from diacylglycerol and a fatty acyl-CoA.

Proteins
Glycerol-3-phosphate dehydrogenase [NAD(+)] (Gpd1l, D3ZAP9); Glycerol-3-phosphate acyltransferase 2, mitochondrial (Gpat2, D3ZI76); 1-acylglycerol-3-phosphate O-acyltransferase 1; Lipin 2; Diacylglycerol O-acyltransferase 1 (Dgat1, Q9ERM3)

Metabolites
Anteisopentadecanoyl-CoA; Coenzyme A; DG(i-24:0/18:0/0:0); Dihydroxyacetone phosphate; Glycerol 3-phosphate; Hydrogen Ion; Isotetracosanoyl-CoA; LPA(i-24:0/0:0); NAD; NADH; PA(i-24:0/18:0); Phosphate; Stearoyl-CoA; TG(i-24:0/18:0/a-15:0); Water

Reactions
1. NADH + Dihydroxyacetone phosphate + Hydrogen Ion => NAD + Glycerol 3-phosphate; enzyme: Glycerol-3-phosphate dehydrogenase [NAD(+)], cytoplasmic (Gpd1l)
2. Isotetracosanoyl-CoA + Glycerol 3-phosphate => Coenzyme A + LPA(i-24:0/0:0); enzyme: Glycerol-3-phosphate acyltransferase 2, mitochondrial (Gpat2)
3. Transport: LPA(i-24:0/0:0) [Mitochondrial Outer Membrane] => LPA(i-24:0/0:0) [Endoplasmic Reticulum Membrane]
4. Stearoyl-CoA + LPA(i-24:0/0:0) => Coenzyme A + PA(i-24:0/18:0); enzyme: 1-acylglycerol-3-phosphate O-acyltransferase 1
5. Water + PA(i-24:0/18:0) => DG(i-24:0/18:0/0:0) + Phosphate; enzyme: Lipin 2
6. DG(i-24:0/18:0/0:0) + Anteisopentadecanoyl-CoA => Coenzyme A + TG(i-24:0/18:0/a-15:0); enzyme: Diacylglycerol O-acyltransferase (Dgat1)

Linked pathways
Glycolysis via Dihydroxyacetone phosphate

Pathway: De Novo Triacylglycerol Biosynthesis TG(i-24:0/18:0/a-15:0) (SMP0108080, PW109121)